One subsystem of AGORA2 Bacteroides sp 2 1 22, a genome-scale metabolic model of Bacteroides sp 2 1 22, version 2.01: 4 reactions and 3 genes.

1. Adenine Phosphoribosyltransferase, EC 2.4.2.7, 2.4.2.8
   Adenine + 5-Phospho-alpha-D-ribose 1-diphosphate -> AMP + Diphosphate  (cytosol)
   Genes: 469588.3.peg.379

2. Guanine Phosphoribosyltransferase, EC 2.4.2.22, 2.4.2.7, 2.4.2.8
   Guanine + 5-Phospho-alpha-D-ribose 1-diphosphate -> GMP + Diphosphate  (cytosol)
   Genes: 469588.3.peg.3668

3. Hypoxanthine Phosphoribosyltransferase (Hypoxanthine), EC 2.4.2.8
   Hypoxanthine + 5-Phospho-alpha-D-ribose 1-diphosphate -> IMP + Diphosphate  (cytosol)
   Genes: 469588.3.peg.3668

4. uracil phosphoribosyltransferase, EC 2.4.2.9
   5-Phospho-alpha-D-ribose 1-diphosphate + uracil -> Diphosphate + UMP  (cytosol)
   Genes: 469588.3.peg.829

Subsystem: Nucleotide salvage pathway